AGORA2 Propionibacterium sp 409 HC1: Phenylalanine metabolism
Organism: Propionibacterium sp 409 HC1
10 reactions and 9 genes.
Reactions are grouped by the subsystem they have in other AGORA2 strains.

1. 3-deoxy-D-arabino-heptulosonate 7-phosphate synthetase (DDPA), EC 4.1.2.15
   D-Erythrose 4-phosphate + H2O + Phosphoenolpyruvate -> 2-Dehydro-3-deoxy-D-arabino-heptonate 7-phosphate + phosphate  (cytoplasm)
   Genes: unknown genes and HMPREF9947_RS04500

2. 3-dehydroquinate synthase (DHQS), EC 4.2.3.4
   2-Dehydro-3-deoxy-D-arabino-heptonate 7-phosphate -> 3-Dehydroquinate + phosphate  (cytoplasm)
   Genes: HMPREF9947_RS02080

3. 3-dehydroquinate dehydratase, irreversible (DHQTi), EC 4.2.1.10
   3-Dehydroquinate -> 3-Dehydroshikimate + H2O  (cytoplasm)
   Genes: HMPREF9947_RS03220

4. shikimate dehydrogenase (SHK3Dr), EC 1.1.1.25
   3-Dehydroshikimate + H+ + NADPH <-> NADP+ + Shikimate  (cytoplasm)
   Genes: HMPREF9947_RS02070

5. shikimate kinase (SHKK), EC 2.7.1.71
   ATP + Shikimate -> ADP + H+ + Shikimate 5-phosphate  (cytoplasm)

6. 3-phosphoshikimate 1-carboxyvinyltransferase (PSCVT), EC 2.5.1.19
   Phosphoenolpyruvate + Shikimate 5-phosphate <-> 5-O-(1-Carboxyvinyl)-3-phosphoshikimate + phosphate  (cytoplasm)
   Genes: HMPREF9947_RS02460

7. chorismate synthase (CHORS), EC 4.2.3.5
   5-O-(1-Carboxyvinyl)-3-phosphoshikimate -> chorismate + phosphate  (cytoplasm)
   Genes: HMPREF9947_RS02075

8. L-arogenate:2-oxoglutarate aminotransferase (LARGNAT), EC 2.6.1.57
   L-Arogenate + Oxaloacetate <-> L-aspartate + Prephenate  (cytoplasm)
   Genes: HMPREF9947_RS07295

9. prephenate dehydratase (PPNDH), EC 4.2.1.51
   H+ + Prephenate -> CO2 + H2O + keto-phenylpyruvate  (cytoplasm)
   Genes: HMPREF9947_RS0110810

10. Phenylalanine Transaminase (PHETA1), EC 2.6.1.1, 2.6.1.42, 2.6.1.5, 2.6.1.57, 2.6.1.58, 2.6.1.9
   2-Oxoglutarate + L-phenylalanine <-> L-glutamate + keto-phenylpyruvate  (cytoplasm)
   Genes: HMPREF9947_RS06170 and HMPREF9947_RS07295

Genes: HMPREF9947_RS02075, HMPREF9947_RS04500, HMPREF9947_RS02080, HMPREF9947_RS03220, HMPREF9947_RS07295, HMPREF9947_RS06170, HMPREF9947_RS0110810, HMPREF9947_RS02460, HMPREF9947_RS02070